Pathway: Cysteine and methionine metabolism - Salmonella enterica subsp. enterica serovar Typhimurium SL1344
KEGG pathway sey00270
Organism: Salmonella enterica subsp. enterica serovar Typhimurium SL1344 (Prokaryotes > Bacteria > Enterobacteria > Salmonella)
The steps and any description are KEGG's general ones. This genome's genes are matched to them by orthology.
Class: Metabolism > Amino acid metabolism

## Methionine biosynthesis, aspartate => homoserine => methionine (module M00017, complete in this genome)
(1) L-Aspartate => 4-Phospho-L-aspartate. ATP + L-Aspartate <=> ADP + 4-Phospho-L-aspartate (R00480, EC 2.7.2.4). Catalysed by aspartate kinase: lysC (SL1344_4156); bifunctional aspartokinase / homoserine dehydrogenase 1: thrA (SL1344_0002); bifunctional aspartokinase / homoserine dehydrogenase 2: metL (SL1344_4050).
(2) 4-Phospho-L-aspartate => L-Aspartate 4-semialdehyde. L-Aspartate 4-semialdehyde + Orthophosphate + NADP+ <=> 4-Phospho-L-aspartate + NADPH + H+ (R02291, EC 1.2.1.11). Catalysed by aspartate-semialdehyde dehydrogenase: asd (SL1344_3506).
(3) L-Aspartate 4-semialdehyde <=> L-Homoserine. L-Homoserine + NAD+ <=> L-Aspartate 4-semialdehyde + NADH + H+ (R01773, EC 1.1.1.3). Catalysed by bifunctional aspartokinase / homoserine dehydrogenase 1: thrA; bifunctional aspartokinase / homoserine dehydrogenase 2: metL. Alternatively: L-Homoserine + NADP+ <=> L-Aspartate 4-semialdehyde + NADPH + H+ (R01775, EC 1.1.1.3). Catalysed by bifunctional aspartokinase / homoserine dehydrogenase 1: thrA; bifunctional aspartokinase / homoserine dehydrogenase 2: metL.
(4) L-Homoserine <=> O-Succinyl-L-homoserine. Succinyl-CoA + L-Homoserine <=> CoA + O-Succinyl-L-homoserine (R01777, EC 2.3.1.46). Catalysed by homoserine O-succinyltransferase/O-acetyltransferase: metA (SL1344_4117).
(5) O-Succinyl-L-homoserine => L-Cystathionine. O-Succinyl-L-homoserine + L-Cysteine <=> L-Cystathionine + Succinate (R03260, EC 2.5.1.48). Catalysed by cystathionine gamma-synthase: metB (SL1344_4049).
(6) From the product of step 3: L-Homoserine => O-Phospho-L-homoserine. ATP + L-Homoserine <=> ADP + O-Phospho-L-homoserine (R01771, EC 2.7.1.39). Catalysed by homoserine kinase: thrB (SL1344_0003).
(7) O-Phospho-L-homoserine => L-Cystathionine. Reaction R13363. No gene is listed for this step.
(8) L-Cystathionine => L-Homocysteine. L-Cystathionine + H2O <=> L-Homocysteine + Ammonia + Pyruvate (R01286, EC 4.4.1.13). Catalysed by cysteine-S-conjugate beta-lyase: metC (SL1344_3135); cysteine-S-conjugate beta-lyase: SL1344_1487.
(9) L-Homocysteine => L-Methionine. 5-Methyltetrahydrofolate + L-Homocysteine <=> Tetrahydrofolate + L-Methionine (R00946, EC 2.1.1.13). Catalysed by 5-methyltetrahydrofolate--homocysteine methyltransferase: metH (SL1344_4123). Alternatively: 5-Methyltetrahydropteroyltri-L-glutamate + L-Homocysteine <=> Tetrahydropteroyltri-L-glutamate + L-Methionine (R04405, EC 2.1.1.14). Catalysed by 5-methyltetrahydropteroyltriglutamate--homocysteine methyltransferase: metE (SL1344_3919).

## Cysteine biosynthesis, serine => cysteine (module M00021, complete in this genome)
(1) L-Serine <=> O-Acetyl-L-serine. L-Serine + Acetyl-CoA <=> O-Acetyl-L-serine + CoA (R00586, EC 2.3.1.30). Catalysed by serine O-acetyltransferase: cysE (SL1344_3665).
(2) O-Acetyl-L-serine + Hydrogen sulfide => L-Cysteine. O-Acetyl-L-serine + Hydrogen sulfide <=> L-Cysteine + Acetate (R00897, EC 2.5.1.47). Catalysed by cysteine synthase: SL1344_0452, cysK (SL1344_2393).

## Cysteine biosynthesis, methionine => cysteine (module M00609, partly present)
(1) L-Methionine => S-Adenosyl-L-methionine. Orthophosphate + Diphosphate + S-Adenosyl-L-methionine <=> ATP + L-Methionine + H2O (R00177, EC 2.5.1.6). Catalysed by S-adenosylmethionine synthetase: metK (SL1344_3065).
(2) S-Adenosyl-L-methionine => S-Adenosyl-L-homocysteine. Reaction R10404. No gene is listed for this step.
(3) S-Adenosyl-L-homocysteine => S-Ribosyl-L-homocysteine. S-Adenosyl-L-homocysteine + H2O <=> S-Ribosyl-L-homocysteine + Adenine (R00194, EC 3.2.2.9). Catalysed by adenosylhomocysteine nucleosidase: mtn (SL1344_0208).
(4) S-Ribosyl-L-homocysteine => L-Homocysteine. S-Ribosyl-L-homocysteine <=> (S)-4,5-Dihydroxypentane-2,3-dione + L-Homocysteine (R01291, EC 4.4.1.21). Catalysed by S-ribosylhomocysteine lyase: luxS (SL1344_2802).
(5) L-Homocysteine => L-Cystathionine. Reaction R10305. No gene is listed for this step.
(6) L-Cystathionine <=> L-Cysteine. Reaction R01001. No gene is listed for this step.

## Further reactions
* S-Adenosyl-L-methionine => S-Adenosylmethioninamine. S-Adenosyl-L-methionine + H+ <=> S-Adenosylmethioninamine + CO2 (R00178, EC 4.1.1.50). Catalysed by S-adenosylmethionine decarboxylase: speD (SL1344_0166).
* S-Adenosylmethioninamine => 5'-Methylthioadenosine. S-Adenosylmethioninamine + Putrescine <=> 5'-Methylthioadenosine + Spermidine (R01920, EC 2.5.1.16). Catalysed by spermidine synthase: speE (SL1344_0167).
* 5'-Methylthioadenosine => 5-Methylthio-D-ribose. 5'-Methylthioadenosine + H2O <=> Adenine + 5-Methylthio-D-ribose (R01401, EC 3.2.2.9). Catalysed by adenosylhomocysteine nucleosidase: mtn.
* 5'-Methylthioadenosine => S-Methyl-5-thio-D-ribose 1-phosphate. 5'-Methylthioadenosine + Orthophosphate <=> Adenine + S-Methyl-5-thio-D-ribose 1-phosphate (R01402, EC 2.4.2.28). Catalysed by purine-nucleoside/S-methyl-5'-thioadenosine phosphorylase / adenosine deaminase: yfiH (SL1344_2621).
* 4-Methylthio-2-oxobutanoic acid => L-Methionine. 4-Methylthio-2-oxobutanoic acid + L-Glutamate <=> L-Methionine + 2-Oxoglutarate (R07396, EC 2.6.1.57). Catalysed by aromatic-amino-acid transaminase: tyrB (SL1344_4184).
* S-Adenosyl-L-methionine => S-Adenosyl-L-homocysteine. S-Adenosyl-L-methionine + DNA cytosine <=> S-Adenosyl-L-homocysteine + 5-Methylcytosine in DNA (R04858, EC 2.1.1.37). Catalysed by DNA (cytosine-5)-methyltransferase 1: dcm (SL1344_1920).
* L-Homoserine => O-Acetyl-L-homoserine. Acetyl-CoA + L-Homoserine <=> CoA + O-Acetyl-L-homoserine (R01776, EC 2.3.1.31). Catalysed by homoserine O-succinyltransferase/O-acetyltransferase: metA.
* O-Acetyl-L-homoserine => L-Homocysteine. O-Acetyl-L-homoserine + Thiosulfate + Thioredoxin + H+ <=> L-Homocysteine + Sulfite + Thioredoxin disulfide + Acetate (R02026). Catalysed by cystathionine gamma-synthase: metB.
* O-Acetyl-L-homoserine => L-Cystathionine. O-Acetyl-L-homoserine + L-Cysteine <=> L-Cystathionine + Acetate (R03217, EC 2.5.1.48). Catalysed by cystathionine gamma-synthase: metB.
* O-Succinyl-L-homoserine => 2-Oxobutanoate. O-Succinyl-L-homoserine + H2O <=> 2-Oxobutanoate + Succinate + Ammonia (R00999, EC 2.5.1.48). Catalysed by cystathionine gamma-synthase: metB.
* 2-Oxobutanoate <=> (S)-2-Aminobutanoate. (S)-2-Aminobutanoate + 2-Oxoglutarate <=> 2-Oxobutanoate + L-Glutamate (R10991, EC 2.6.1.42). Catalysed by branched-chain amino acid aminotransferase: ilvE (SL1344_3863).
* (S)-2-Aminobutanoate => gamma-L-Glutamyl-L-2-aminobutyrate. ATP + L-Glutamate + (S)-2-Aminobutanoate <=> ADP + Orthophosphate + gamma-L-Glutamyl-L-2-aminobutyrate (R10993, EC 6.3.2.2). Catalysed by glutamate---cysteine ligase: gshA (SL1344_2803).
* gamma-L-Glutamyl-L-2-aminobutyrate => Ophthalmate. ATP + gamma-L-Glutamyl-L-2-aminobutyrate + Glycine <=> ADP + Orthophosphate + Ophthalmate (R10994, EC 6.3.2.3). Catalysed by glutathione synthase: gshB (SL1344_3070).
* O-Succinyl-L-homoserine => L-Homocysteine. O-Succinyl-L-homoserine + Hydrogen sulfide <=> L-Homocysteine + Succinate (R01288, EC 2.5.1.48). Catalysed by cystathionine gamma-synthase: metB.
* L-Cysteine <=> Pyruvate. L-Cysteine + H2O <=> Hydrogen sulfide + Pyruvate + Ammonia (R00782, EC 4.4.1.13). Catalysed by cysteine-S-conjugate beta-lyase: metC; cysteine-S-conjugate beta-lyase: SL1344_1487.
* 3-Sulfino-L-alanine => 3-Sulfinylpyruvate. 3-Sulfino-L-alanine + 2-Oxoglutarate <=> 3-Sulfinylpyruvate + L-Glutamate (R02619, EC 2.6.1.1). Catalysed by aspartate aminotransferase: aspC (SL1344_0935).
* Mercaptopyruvate => Pyruvate. Mercaptopyruvate + Thioredoxin <=> Hydrogen sulfide + Pyruvate + Thioredoxin disulfide (R03105, EC 2.8.1.2). Catalysed by thiosulfate/3-mercaptopyruvate sulfurtransferase: SL1344_2495.
* L-Cysteine <=> Mercaptopyruvate. L-Cysteine + 2-Oxoglutarate <=> Mercaptopyruvate + Glutamate (R00896, EC 2.6.1.1). Catalysed by aspartate aminotransferase: aspC.
* L-Cysteate <=> 3-Sulfopyruvate. L-Cysteate + 2-Oxoglutarate <=> 3-Sulfopyruvate + L-Glutamate (R02433, EC 2.6.1.1). Catalysed by aspartate aminotransferase: aspC.
* L-Cysteine <=> D-Cysteine (R00903, EC 5.1.1.10). Catalysed by amino-acid racemase: ygeA (SL1344_2993).
* D-Cysteine => Pyruvate. D-Cysteine + H2O <=> Hydrogen sulfide + Ammonia + Pyruvate (R01874, EC 4.4.1.15). Catalysed by D-cysteine desulfhydrase: dcyD (SL1344_1882).
* L-Cystine => Thiocysteine. L-Cystine + H2O <=> Pyruvate + Ammonia + Thiocysteine (R02408, EC 4.4.1.13). Catalysed by cysteine-S-conjugate beta-lyase: metC; cysteine-S-conjugate beta-lyase: SL1344_1487.
* L-Serine => Dehydroalanine. L-Serine <=> Dehydroalanine + H2O (R00590, EC 4.3.1.17). Catalysed by L-serine dehydratase: SL1344_2173, sdaA (SL1344_1755), sdaB (SL1344_2951), tdcG (SL1344_3212).
* O-Phospho-L-serine <=> 3-Phosphonooxypyruvate. O-Phospho-L-serine + 2-Oxoglutarate <=> 3-Phosphonooxypyruvate + L-Glutamate (R04173, EC 2.6.1.52). Catalysed by phosphoserine aminotransferase: serC (SL1344_0914).
* 3-Phosphonooxypyruvate <=> 3-Phospho-D-glycerate. 3-Phospho-D-glycerate + NAD+ <=> 3-Phosphonooxypyruvate + NADH + H+ (R01513, EC 1.1.1.95). Catalysed by D-3-phosphoglycerate dehydrogenase / 2-oxoglutarate reductase: serA (SL1344_3038).
* O-Phospho-L-serine => L-Cysteine. O-Phospho-L-serine + Hydrogen sulfide <=> L-Cysteine + Orthophosphate (R07274, EC 2.5.1.47). Catalysed by cysteine synthase: SL1344_0452, cysK.
* O-Acetyl-L-serine => S-Sulfo-L-cysteine. O-Acetyl-L-serine + Thiosulfate <=> S-Sulfo-L-cysteine + Acetate (R03132, EC 2.5.1.144). Catalysed by S-sulfo-L-cysteine synthase (O-acetyl-L-serine-dependent): cysM (SL1344_2403).
* L-Methionine S-oxide => L-Methionine. L-Methionine + Thioredoxin disulfide + H2O <=> L-Methionine S-oxide + Thioredoxin (R02025, EC 1.8.4.14). Catalysed by L-methionine (R)-S-oxide reductase: yebR (SL1344_1776).
* (2R)-3-Sulfolactate <=> 3-Sulfopyruvate. (2R)-3-Sulfolactate + NAD+ <=> 3-Sulfopyruvate + NADH + H+ (R07136, EC 1.1.1.37). Catalysed by malate dehydrogenase: mdh (SL1344_3331).

## Modules complete in this genome
* Cysteine biosynthesis, serine => cysteine (M00021)
* Methionine biosynthesis, aspartate => homoserine => methionine (M00017)
